Thaum_fixed (rlr2931/effective-tribble): Starch and sucrose metabolism
Organism: an organism or community that the file does not name
5 reactions.
The model file names no subsystems; reactions are grouped by the subsystem or pathway that their identifiers have in BiGG, VMH, KEGG or MetaCyc, so a group may be only a fragment of its pathway.

- UDPglucuronate -> UDPgalacturonate in the cytoplasm. UDPglucuronate 4-epimerase (EC 5.1.3.6), no gene assigned.
- UDP + Sucrose -> UDP-glucose + D-Fructose in the cytoplasm. UDP-glucose:D-fructose 2-alpha-D-glucosyltransferase (EC 2.4.1.13), no gene assigned.
- UDP-glucose + D-fructose-6-phosphate -> UDP + 6-Phosphosucrose in the cytoplasm. UDP-glucose:D-fructose-6-phosphate 2-alpha-D-glucosyltransferase (EC 2.4.1.14), no gene assigned.
- H2O + 6-Phosphosucrose -> Phosphate + Sucrose in the cytoplasm. sucrose-6F-phosphate phosphohydrolase (EC 3.1.3.24), no gene assigned.
- ATP + D-Fructose -> ADP + D-fructose-6-phosphate in the cytoplasm. ATP:D-fructose 6-phosphotransferase (EC 2.7.1.1, 2.7.1.4), no gene assigned.